One subsystem of 2702.465 (emmamglass/bacterialvaginosis_interactions), a genome-scale metabolic model of Gardnerella vaginalis: 25 reactions and 25 genes.
The model file names no subsystems; reactions are grouped by the subsystem or pathway that their identifiers have in BiGG, VMH, KEGG or MetaCyc, so a group may be only a fragment of its pathway.
Gene identifiers with a prefix, such as bla:BLA_0674, appear to be sequence matches in KEGG and can belong to other species.

- Orotidylic acid + PPi + H+ <=> PRPP + Orotate in the cytosol. OPRT (EC 2.4.2.10), encoded by bla:BLA_0674.
- Uracil + PRPP => PPi + H+ + UMP in the cytosol. UMP diphosphorylase (EC 2.4.2.9), encoded by gvg:HMPREF0421_20089.
- NAD + S-Dihydroorotate <=> NADH + Orotate + H+ in the cytosol. (S)-Dihydroorotate:Nad+ Oxidoreductase (EC 1.3.1.14, 1.3.3.2), encoded by mmet:MCMEM_1677.
- Chinone + S-Dihydroorotate <=> Quinol + Orotate in the cytosol. (S)-dihydroorotate:quinone oxidoreductase (EC 1.3.5.2), encoded by gva:HMPREF0424_0305.
- dCTP + H2O + H+ <=> dUTP + NH3 in the cytosol. Dctp Deaminase (EC 3.5.4.13), encoded by gva:HMPREF0424_1348.
- H2O + dUTP => PPi + 2 H+ + dUMP in the cytosol. Dutp Pyrophosphatase (EC 3.6.1.19, 3.6.1.23), encoded by gva:HMPREF0424_0340 or cst:CLOST_0588 or gva:HMPREF0424_0703.
- dUMP + 5-10-Methylenetetrahydrofolate => dTMP + Dihydrofolate in the cytosol. 5,10-Methylenetetrahydrofolate:dUMP C-methyltransferase (EC 2.1.1.45), encoded by gva:HMPREF0424_0404.
- ATP + H+ + dTMP <=> dTDP + ADP in the cytosol. Thymidylate Kinase (EC 2.7.4.12, 2.7.4.13, 2.7.4.9), encoded by gva:HMPREF0424_1272.
- ATP + dTDP <=> TTP + ADP in the cytosol. Atp:Dtdp Phosphotransferase (EC 2.7.4.6), no gene assigned.
- ATP + H+ + dUMP <=> ADP + dUDP in the cytosol. ATP:dUMP phosphotransferase (EC 2.7.4.4, 2.7.4.9), encoded by gva:HMPREF0424_1272.
- UDP + trdrd <=> dUDP + trdox + H2O in the cytosol. 2'-Deoxyuridine 5'-diphosphate:oxidized-thioredoxin (EC 1.17.4.1), encoded by naa:Nps_03390 or gva:HMPREF0424_0176 or gvh:HMPREF9231_0189.
- ATP + dUDP <=> ADP + dUTP in the cytosol. Atp:Dudp Phosphotransferase (EC 2.7.4.6), no gene assigned.
- CDP + trdrd <=> dCDP + H2O + trdox in the cytosol. 2'-Deoxycytidine diphosphate:oxidized-thioredoxin 2'-oxidoreductase (EC 1.17.4.1), encoded by naa:Nps_03390 or gva:HMPREF0424_0176 or gvh:HMPREF9231_0189.
- NADPH + H+ + trdox <=> NADP + trdrd in the cytosol. Thioredoxin Reductase (Nadph) (EC 1.6.4.5, 1.8.1.9), encoded by gvg:HMPREF0421_20118 or mcb:Mycch_2458 or tmar:MARIT_0467.
- H+ + Orotidylic acid => UMP + CO2 in the cytosol. ODCase (EC 4.1.1.23), encoded by gva:HMPREF0424_0925.
- Deoxyuridine + Phosphate <=> Uracil + deoxyribose-1-phosphate in the cytosol. deoxyuridine:orthophosphate 2-deoxy-D-ribosyltransferase (EC 2.4.2.1, 2.4.2.23, 2.4.2.3), encoded by atm:ANT_25940.
- Uridine + Phosphate <=> Uracil + Ribose 1-phosphate in the cytosol. Uridine:Phosphate Alpha-D-Ribosyltransferase (EC 2.4.2.2, 2.4.2.3), encoded by atm:ANT_25940.
- H2CO3 + H2O + 2 ATP + L-Glutamine => Carbamoylphosphate + 2 ADP + Phosphate + L-Glutamate + 2 H+ in the cytosol. CARBPSYN-RXN (EC 6.3.5.5), encoded by haxi:HAALTHF_04080n.
- L-Aspartate + Carbamoylphosphate => Phosphate + H+ + N-Carbamoyl-L-aspartate in the cytosol. ASPCARBTRANS-RXN (EC 2.1.3.2), encoded by gva:HMPREF0424_0927.
- N-Carbamoyl-L-aspartate + H+ <=> H2O + S-Dihydroorotate in the cytosol. Dihydroorotase (EC 3.5.2.3), encoded by gva:HMPREF0424_0926.
- UppppU + H2O => UTP + H+ + UMP in the cytosol. P1,P4-Bis(5'-Uridyl)-Tetraphosphate Uridylohydrolase (EC 3.6.1.17), encoded by tth:TT_C1859 or pas:Pars_2202.
- CTP + H2O + H+ <=> UTP + NH3 in the cytosol. CTP aminohydrolase (EC 3.5.4.13), encoded by gva:HMPREF0424_1348.
- H2O + ATP + L-Glutamine + UTP => ADP + Phosphate + L-Glutamate + CTP + 2 H+ in the cytosol. CTP synthase (EC 6.3.4.2), encoded by gvg:HMPREF0421_21084.
- ATP + NH3 + UTP => ADP + Phosphate + CTP + 2 H+ in the cytosol. Utp:Ammonia Ligase (Adp-Forming) (EC 6.3.4.2), encoded by gvg:HMPREF0421_21084.
- Pseudouridine + ATP <=> Pseudouridine 5'-phosphate + ADP + H+ in the cytosol. ATP:pseudouridine 5'-phosphotransferase (EC 2.7.1.83), encoded by gva:HMPREF0424_0317.

Subsystem: Pyrimidine metabolism